Lactobacillus crustorum strain MN047 (Tjmoutinho/Lactobacillus): Anthocyanin biosynthesis
Organism: Companilactobacillus crustorum
6 reactions and 1 gene.
The model file names no subsystems; reactions are grouped by the subsystem or pathway that their identifiers have in BiGG, VMH, KEGG or MetaCyc, so a group may be only a fragment of its pathway.

1. hydroxycinnamoyl-CoA:anthocyanidin 3,5-diglucoside 5-O-glucoside-6'''-O-hydroxycinnamoyltransferase, EC 2.3.1.153
   4-Coumaroyl-CoA + Pelargonin <=> CoA + Pelargonidin 3-O-beta-D-glucoside 5-O-(6-coumaroyl-beta-D-glucoside)  (cytosol)
   Genes: 392416_._4_._peg_._374

2. hydroxycinnamoyl-CoA:anthocyanidin 3,5-diglucoside 5-O-glucoside-6'''-O-hydroxycinnamoyltransferase, EC 2.3.1.153
   Caffeoyl-CoA + Cyanin <=> CoA + Cyanidin 3-glucoside 5-caffeoylglucoside  (cytosol)
   Genes: 392416_._4_._peg_._374

3. hydroxycinnamoyl-CoA:anthocyanidin 3,5-diglucoside 5-O-glucoside-6'''-O-hydroxycinnamoyltransferase, EC 2.3.1.153
   Caffeoyl-CoA + Delphin <=> CoA + Delphinidin 3-glucoside 5-caffoyl-glucoside  (cytosol)
   Genes: 392416_._4_._peg_._374

4. hydroxycinnamoyl-CoA:anthocyanidin 3,5-diglucoside 5-O-glucoside-6'''-O-hydroxycinnamoyltransferase, EC 2.3.1.153
   4-Coumaroyl-CoA + Delphin <=> CoA + Delphinidin 3-O-beta-D-glucoside 5-O-(6-coumaroyl-beta-D-glucoside)  (cytosol)
   Genes: 392416_._4_._peg_._374

5. hydroxycinnamoyl-CoA:anthocyanidin 3,5-diglucoside 5-O-glucoside-6'''-O-hydroxycinnamoyltransferase, EC 2.3.1.153
   Caffeoyl-CoA + Pelargonin <=> CoA + Pelargonidin 3-glucoside 5-caffeoylglucoside  (cytosol)
   Genes: 392416_._4_._peg_._374

6. hydroxycinnamoyl-CoA:anthocyanidin 3,5-diglucoside 5-O-glucoside-6'''-O-hydroxycinnamoyltransferase, EC 2.3.1.153
   4-Coumaroyl-CoA + Cyanin <=> CoA + Cyanidin 3-O-beta-D-glucoside 5-O-(6-coumaroyl-beta-D-glucoside)  (cytosol)
   Genes: 392416_._4_._peg_._374